Pathway: Nucleotide metabolism - Azotobacter vinelandii CA
KEGG pathway avl01232
Organism: Azotobacter vinelandii CA (Prokaryotes > Bacteria > other Gammaproteobacteria > Azotobacter)
The steps and any description are KEGG's general ones. This genome's genes are matched to them by orthology.
Class: Pathway map

Deoxyribonucleotide biosynthesis, ADP/GDP/CDP/UDP => dATP/dGTP/dCTP/dUTP (module M00053, complete in this genome)
Step 1: ADP => dADP. dADP + Thioredoxin disulfide + H2O <=> Thioredoxin + ADP (R02017, EC 1.17.4.1). Catalysed by ribonucleoside-diphosphate reductase alpha chain: AvCA_00810, nrdA (AvCA_33290); ribonucleoside-diphosphate reductase beta chain: nrdB (AvCA_33300).
Step 2: dADP <=> dATP. ATP + dADP <=> ADP + dATP (R01137, EC 2.7.4.6). Catalysed by nucleoside-diphosphate kinase: ndk (AvCA_40330).
Step 3: New starting compound: GDP => dGDP. dGDP + Thioredoxin disulfide + H2O <=> GDP + Thioredoxin (R02019, EC 1.17.4.1). Catalysed by ribonucleoside-diphosphate reductase alpha chain: AvCA_00810, nrdA; ribonucleoside-diphosphate reductase beta chain: nrdB.
Step 4: dGDP <=> dGTP. ATP + dGDP <=> ADP + dGTP (R01857, EC 2.7.4.6). Catalysed by nucleoside-diphosphate kinase: ndk.
Step 5: New starting compound: CDP => dCDP. dCDP + Thioredoxin disulfide + H2O <=> Thioredoxin + CDP (R02024, EC 1.17.4.1). Catalysed by ribonucleoside-diphosphate reductase alpha chain: AvCA_00810, nrdA; ribonucleoside-diphosphate reductase beta chain: nrdB.
Step 6: dCDP <=> dCTP. ATP + dCDP <=> ADP + dCTP (R02326, EC 2.7.4.6). Catalysed by nucleoside-diphosphate kinase: ndk.
Step 7: New starting compound: UDP <=> dUDP. dUDP + Thioredoxin disulfide + H2O <=> Thioredoxin + UDP (R02018, EC 1.17.4.1). Catalysed by ribonucleoside-diphosphate reductase alpha chain: AvCA_00810, nrdA; ribonucleoside-diphosphate reductase beta chain: nrdB.
Step 8: dUDP <=> dUTP. ATP + dUDP <=> ADP + dUTP (R02331, EC 2.7.4.6). Catalysed by nucleoside-diphosphate kinase: ndk.

Pyrimidine deoxyribonucleotide biosynthesis, UDP => dTTP (module M00938, complete in this genome)
Step 1: UDP <=> dUDP. Reaction R02018 (AvCA_00810, nrdA, nrdB), as in step 7 of module M00053.
Step 2: dUDP <=> dUTP. Reaction R02331 (ndk), as in step 8 of module M00053.
Step 3: dUTP => dUMP. dUTP + H2O <=> dUMP + Diphosphate (R02100, EC 3.6.1.23). Catalysed by dUTP diphosphatase: dut (AvCA_02920).
Step 4: dUMP => dTMP. dUMP + 5,10-Methylenetetrahydrofolate <=> Dihydrofolate + dTMP (R02101, EC 2.1.1.45). Catalysed by thymidylate synthase: thyA (AvCA_48170).
Step 5: dTMP => dTDP. ATP + dTMP <=> ADP + dTDP (R02094, EC 2.7.4.9). Catalysed by dTMP kinase: tmk (AvCA_14970).
Step 6: dTDP <=> dTTP. ATP + dTDP <=> ADP + dTTP (R02093, EC 2.7.4.6). Catalysed by nucleoside-diphosphate kinase: ndk.

Guanine ribonucleotide biosynthesis, IMP => GDP,GTP (module M00050, complete in this genome)
Step 1: IMP => Xanthosine 5'-phosphate. IMP + NAD+ + H2O <=> Xanthosine 5'-phosphate + NADH + H+ (R01130, EC 1.1.1.205). Catalysed by IMP dehydrogenase: AvCA_39730.
Step 2: Xanthosine 5'-phosphate => GMP. ATP + Xanthosine 5'-phosphate + Ammonia <=> AMP + Diphosphate + GMP (R01230, EC 6.3.5.2). Catalysed by GMP synthase (glutamine-hydrolysing): AvCA_33160, guaA (AvCA_39720). Alternatively: ATP + Xanthosine 5'-phosphate + L-Glutamine + H2O <=> AMP + Diphosphate + GMP + L-Glutamate (R01231, EC 6.3.5.2). Catalysed by GMP synthase (glutamine-hydrolysing): AvCA_33160, guaA.
Step 3: GMP <=> GDP. ATP + GMP <=> ADP + GDP (R00332, EC 2.7.4.8). Catalysed by guanylate kinase: gmk (AvCA_02830).
Step 4: GDP <=> GTP. ATP + GDP <=> ADP + GTP (R00330, EC 2.7.4.6). Catalysed by nucleoside-diphosphate kinase: ndk.

Pyrimidine ribonucleotide biosynthesis, UMP => UDP/UTP,CDP/CTP (module M00052, complete in this genome)
Step 1: UMP <=> UDP. ATP + UMP <=> ADP + UDP (R00158, EC 2.7.4.22). Catalysed by uridylate kinase: pyrH (AvCA_38970).
Step 2: UDP <=> UTP. ATP + UDP <=> ADP + UTP (R00156, EC 2.7.4.6). Catalysed by nucleoside-diphosphate kinase: ndk.
Step 3: UTP => CTP. ATP + UTP + Ammonia <=> ADP + Orthophosphate + CTP (R00571, EC 6.3.4.2). Catalysed by CTP synthase: pyrG (AvCA_38810). Alternatively: ATP + UTP + L-Glutamine + H2O <=> ADP + Orthophosphate + CTP + L-Glutamate (R00573, EC 6.3.4.2). Catalysed by CTP synthase: pyrG.
Step 4: CTP <=> CDP. ATP + CDP <=> ADP + CTP (R00570, EC 2.7.4.6). Catalysed by nucleoside-diphosphate kinase: ndk.

Adenine ribonucleotide degradation, AMP => Urate (module M00958, complete in this genome)
Step 1: AMP => IMP. Reaction R00181. No gene is listed for this step.
Step 2: IMP => Inosine. IMP + H2O <=> Inosine + Orthophosphate (R01126, EC 3.1.3.5, 3.1.3.-). Catalysed by 5'-nucleotidase: AvCA_00130; 5'/3'-nucleotidase: surE (AvCA_38710); GMP/IMP 5'-nucleotidase: AvCA_05480.
Step 3: From the substrate of step 1: AMP => Adenosine. AMP + H2O <=> Adenosine + Orthophosphate (R00183, EC 3.1.3.5). Catalysed by 5'-nucleotidase: AvCA_00130; 5'/3'-nucleotidase: surE.
Step 4: Adenosine => Inosine. Adenosine + H2O <=> Inosine + Ammonia (R01560, EC 3.5.4.4). Catalysed by purine-nucleoside/S-methyl-5'-thioadenosine phosphorylase / adenosine deaminase: AvCA_11950.
Step 5: Inosine <=> Hypoxanthine. Inosine + Orthophosphate <=> Hypoxanthine + alpha-D-Ribose 1-phosphate (R01863, EC 2.4.2.1). Catalysed by purine-nucleoside/S-methyl-5'-thioadenosine phosphorylase / adenosine deaminase: AvCA_11950; purine/pyrimidine-nucleoside phosphorylase: AvCA_29860.
Step 6: Hypoxanthine => Xanthine. Hypoxanthine + NAD+ + H2O <=> Xanthine + NADH + H+ (R01768, EC 1.17.1.4). Catalysed by xanthine dehydrogenase small subunit: xdhA (AvCA_22290); xanthine dehydrogenase large subunit: xdhB (AvCA_22280).
Step 7: Xanthine => Urate. Xanthine + NAD+ + H2O <=> Urate + NADH + H+ (R02103, EC 1.17.1.4). Catalysed by xanthine dehydrogenase small subunit: xdhA; xanthine dehydrogenase large subunit: xdhB.

Adenine ribonucleotide biosynthesis, IMP => ADP,ATP (module M00049, complete in this genome)
Step 1: IMP => N6-(1,2-Dicarboxyethyl)-AMP. GTP + IMP + L-Aspartate <=> GDP + Orthophosphate + N6-(1,2-Dicarboxyethyl)-AMP (R01135, EC 6.3.4.4). Catalysed by adenylosuccinate synthase: purA (AvCA_07600).
Step 2: N6-(1,2-Dicarboxyethyl)-AMP => AMP. N6-(1,2-Dicarboxyethyl)-AMP <=> Fumarate + AMP (R01083, EC 4.3.2.2). Catalysed by adenylosuccinate lyase: purB (AvCA_28380).
Step 3: AMP <=> ADP. ATP + AMP <=> 2 ADP (R00127, EC 2.7.4.3). Catalysed by adenylate kinase: adk (AvCA_39280).
Step 4: ADP <=> ATP. ATP + NDP <=> ADP + Nucleoside triphosphate (R00331, EC 2.7.4.6). Catalysed by nucleoside-diphosphate kinase: ndk.

Guanine ribonucleotide degradation, GMP => Urate (module M00959, complete in this genome)
Step 1: GMP => Guanosine. GMP + H2O <=> Guanosine + Orthophosphate (R01227, EC 3.1.3.5, 3.1.3.-). Catalysed by 5'-nucleotidase: AvCA_00130; 5'/3'-nucleotidase: surE; GMP/IMP 5'-nucleotidase: AvCA_05480.
Step 2: Guanosine <=> Guanine. Guanosine + Orthophosphate <=> Guanine + alpha-D-Ribose 1-phosphate (R02147, EC 2.4.2.1). Catalysed by purine-nucleoside/S-methyl-5'-thioadenosine phosphorylase / adenosine deaminase: AvCA_11950; purine/pyrimidine-nucleoside phosphorylase: AvCA_29860.
Step 3: Guanine => Xanthine. Guanine + H2O <=> Xanthine + Ammonia (R01676, EC 3.5.4.3). Catalysed by guanine deaminase: AvCA_22260.
Step 4: Xanthine => Urate. Reaction R02103 (xdhA, xdhB), as in step 7 of module M00958.

Further reactions
  AMP => Adenine. AMP + H2O <=> Adenine + D-Ribose 5-phosphate (R00182, EC 3.2.2.4). Catalysed by AMP nucleosidase: AvCA_09370; pyrimidine/purine-5'-nucleotide nucleosidase: AvCA_27090.
  Adenine => Hypoxanthine. Adenine + H2O <=> Hypoxanthine + Ammonia (R01244, EC 3.5.4.2). Catalysed by adenine deaminase: AvCA_22300.
  Hypoxanthine => IMP. IMP + Diphosphate <=> Hypoxanthine + 5-Phospho-alpha-D-ribose 1-diphosphate (R01132, EC 2.4.2.8). Catalysed by hypoxanthine phosphoribosyltransferase: hpt (AvCA_41350).
  dGTP => Deoxyguanosine. dGTP + H2O <=> Deoxyguanosine + Triphosphate (R01856, EC 3.1.5.1). Catalysed by dGTPase: AvCA_18960.
  dGMP => Deoxyguanosine. dGMP + H2O <=> Deoxyguanosine + Orthophosphate (R01968, EC 3.1.3.5). Catalysed by 5'-nucleotidase: AvCA_00130; 5'/3'-nucleotidase: surE.
  Guanine => GMP. GMP + Diphosphate <=> Guanine + 5-Phospho-alpha-D-ribose 1-diphosphate (R01229, EC 2.4.2.22, 2.4.2.8). Catalysed by hypoxanthine phosphoribosyltransferase: hpt; xanthine phosphoribosyltransferase: xpt (AvCA_47930).
  dGMP <=> dGDP. ATP + dGMP <=> ADP + dGDP (R02090, EC 2.7.4.8). Catalysed by guanylate kinase: gmk.
  CMP => Cytosine. CMP + H2O <=> Cytosine + D-Ribose 5-phosphate (R00510, EC 3.2.2.10). Catalysed by pyrimidine/purine-5'-nucleotide nucleosidase: AvCA_27090.
  Cytosine => Uracil. Cytosine + H2O <=> Uracil + Ammonia (R00974, EC 3.5.4.1). Catalysed by cytosine/creatinine deaminase: codA (AvCA_30170).
  Uracil => UMP. UMP + Diphosphate <=> Uracil + 5-Phospho-alpha-D-ribose 1-diphosphate (R00966, EC 2.4.2.9). Catalysed by uracil phosphoribosyltransferase: upp (AvCA_41360); pyrimidine operon attenuation protein / uracil phosphoribosyltransferase: pyrR (AvCA_03130).
  UMP => Uridine. UMP + H2O <=> Uridine + Orthophosphate (R00963, EC 3.1.3.5). Catalysed by 5'-nucleotidase: AvCA_00130; 5'/3'-nucleotidase: surE.
  UMP => Uracil. UMP + H2O <=> Uracil + D-Ribose 5-phosphate (R12955, EC 3.2.2.10). Catalysed by pyrimidine/purine-5'-nucleotide nucleosidase: AvCA_27090.
  Uridine <=> Uracil. Uridine + Orthophosphate <=> Uracil + alpha-D-Ribose 1-phosphate (R01876, EC 2.4.2.2). Catalysed by purine/pyrimidine-nucleoside phosphorylase: AvCA_29860.
  CMP => Cytidine. CMP + H2O <=> Cytidine + Orthophosphate (R00511, EC 3.1.3.5). Catalysed by 5'-nucleotidase: AvCA_00130; 5'/3'-nucleotidase: surE.
  CMP <=> CDP. ATP + CMP <=> ADP + CDP (R00512, EC 2.7.4.25). Catalysed by CMP/dCMP kinase: cmk (AvCA_15860).
  Cytidine <=> Cytosine. Cytidine + Orthophosphate <=> Cytosine + alpha-D-Ribose 1-phosphate (R02296, EC 2.4.2.2). Catalysed by purine/pyrimidine-nucleoside phosphorylase: AvCA_29860.
  dUMP => dUDP. ATP + dUMP <=> ADP + dUDP (R02098, EC 2.7.4.9). Catalysed by dTMP kinase: tmk.
  dUMP => Deoxyuridine. dUMP + H2O <=> Deoxyuridine + Orthophosphate (R02102, EC 3.1.3.5). Catalysed by 5'-nucleotidase: AvCA_00130; 5'/3'-nucleotidase: surE.
  dCMP => Deoxycytidine. dCMP + H2O <=> Deoxycytidine + Orthophosphate (R01664, EC 3.1.3.5). Catalysed by 5'-nucleotidase: AvCA_00130; 5'/3'-nucleotidase: surE.
  dCMP <=> dCDP. ATP + dCMP <=> ADP + dCDP (R01665, EC 2.7.4.25). Catalysed by CMP/dCMP kinase: cmk.
  dCTP => dUTP. dCTP + H2O <=> dUTP + Ammonia (R02325, EC 3.5.4.13). Catalysed by dCTP deaminase: dcd (AvCA_19300).
  dTMP => Thymidine. dTMP + H2O <=> Thymidine + Orthophosphate (R01569, EC 3.1.3.5). Catalysed by 5'-nucleotidase: AvCA_00130; 5'/3'-nucleotidase: surE.
  dTMP => Thymine. dTMP + H2O <=> Thymine + 2-Deoxy-D-ribose 1-phosphate (R12956, EC 3.2.2.10). Catalysed by pyrimidine/purine-5'-nucleotide nucleosidase: AvCA_27090.
  Thymidine <=> Thymine. Thymidine + Orthophosphate <=> Thymine + 2-Deoxy-D-ribose 1-phosphate (R01570, EC 2.4.2.2). Catalysed by purine/pyrimidine-nucleoside phosphorylase: AvCA_29860.
  dTTP => dTMP. dTTP + H2O <=> dTMP + Diphosphate (R11323, EC 3.6.1.9, 3.6.1.-). Catalysed by nucleoside triphosphate diphosphatase: mazG (AvCA_36950); nucleoside triphosphate pyrophosphatase: maf (AvCA_12680).
  Adenosine <=> Adenine. Adenosine + Orthophosphate <=> Adenine + alpha-D-Ribose 1-phosphate (R01561, EC 2.4.2.1). Catalysed by purine-nucleoside/S-methyl-5'-thioadenosine phosphorylase / adenosine deaminase: AvCA_11950; purine/pyrimidine-nucleoside phosphorylase: AvCA_29860.
  Xanthine => Xanthosine 5'-phosphate. Xanthosine 5'-phosphate + Diphosphate <=> Xanthine + 5-Phospho-alpha-D-ribose 1-diphosphate (R02142, EC 2.4.2.22, 2.4.2.8). Catalysed by hypoxanthine phosphoribosyltransferase: hpt; xanthine phosphoribosyltransferase: xpt.
  Xanthosine 5'-phosphate => Xanthosine. Xanthosine 5'-phosphate + H2O <=> Xanthosine + Orthophosphate (R02719, EC 3.1.3.5). Catalysed by 5'-nucleotidase: AvCA_00130; 5'/3'-nucleotidase: surE.
  Xanthosine <=> Xanthine. Xanthosine + Orthophosphate <=> Xanthine + alpha-D-Ribose 1-phosphate (R02297, EC 2.4.2.1). Catalysed by purine/pyrimidine-nucleoside phosphorylase: AvCA_29860.
  ATP => AMP. ATP + H2O <=> AMP + Diphosphate (R00087, EC 3.6.1.9). Catalysed by nucleoside triphosphate diphosphatase: mazG.
  GTP => GMP. GTP + H2O <=> GMP + Diphosphate (R00426, EC 3.6.1.9). Catalysed by nucleoside triphosphate diphosphatase: mazG.
  UTP => UMP. UTP + H2O <=> UMP + Diphosphate (R00662, EC 3.6.1.9, 3.6.1.-). Catalysed by nucleoside triphosphate diphosphatase: mazG; nucleoside triphosphate pyrophosphatase: maf; UTP pyrophosphatase: AvCA_05640.
  CTP => CMP. CTP + H2O <=> CMP + Diphosphate (R00515, EC 3.6.1.9, 3.6.1.-). Catalysed by nucleoside triphosphate diphosphatase: mazG; nucleoside triphosphate pyrophosphatase: maf.
  XTP => Xanthosine 5'-phosphate. XTP + H2O <=> Xanthosine 5'-phosphate + Diphosphate (R02720, EC 3.6.1.66). Catalysed by XTP/dITP diphosphohydrolase: rdgB (AvCA_03010).
  dIDP <=> dITP. ATP + dIDP <=> ADP + dITP (R03530, EC 2.7.4.6). Catalysed by nucleoside-diphosphate kinase: ndk.
  dITP => 2'-Deoxyinosine 5'-phosphate. dITP + H2O <=> 2'-Deoxyinosine 5'-phosphate + Diphosphate (R03531, EC 3.6.1.66). Catalysed by XTP/dITP diphosphohydrolase: rdgB.
  2'-Deoxyinosine 5'-phosphate => Deoxyinosine. 2'-Deoxyinosine 5'-phosphate + H2O <=> Deoxyinosine + Orthophosphate (R12958, EC 3.1.3.5). Catalysed by 5'-nucleotidase: AvCA_00130; 5'/3'-nucleotidase: surE.
  IDP <=> ITP. ATP + IDP <=> ADP + ITP (R00722, EC 2.7.4.6). Catalysed by nucleoside-diphosphate kinase: ndk.
  dAMP <=> dADP. ATP + dAMP <=> ADP + dADP (R01547, EC 2.7.4.3). Catalysed by adenylate kinase: adk.
  dAMP => Deoxyadenosine. dAMP + H2O <=> Deoxyadenosine + Orthophosphate (R02088, EC 3.1.3.5). Catalysed by 5'-nucleotidase: AvCA_00130; 5'/3'-nucleotidase: surE.

Modules complete in this genome
  Adenine ribonucleotide biosynthesis, IMP => ADP,ATP (M00049)
  Guanine ribonucleotide biosynthesis, IMP => GDP,GTP (M00050)
  Pyrimidine ribonucleotide biosynthesis, UMP => UDP/UTP,CDP/CTP (M00052)
  Deoxyribonucleotide biosynthesis, ADP/GDP/CDP/UDP => dATP/dGTP/dCTP/dUTP (M00053)
  Pyrimidine deoxyribonucleotide biosynthesis, UDP => dTTP (M00938)
  Guanine ribonucleotide degradation, GMP => Urate (M00959)
  Adenine ribonucleotide degradation, AMP => Urate (M00958)
